One subsystem of BiGGr 562_55805, a genome-scale metabolic model of Escherichia coli (genome 562.55805): 301 reactions and 268 genes (part 2 of 2).
The model file names no subsystems; reactions are grouped by the subsystem or pathway that their identifiers have in BiGG, VMH, KEGG or MetaCyc, so a group may be only a fragment of its pathway.

159. L-methionine R-oxide transport via ABC system (periplasm)
   ATP(4-) [cytosol] + H2O [cytosol] + L-methionine (R)-S-oxide [periplasm] → ADP(3-) [cytosol] + hydron [cytosol] + L-methionine (R)-S-oxide [cytosol] + phosphate [cytosol]

160. methanesulfonate transport via ABC system (periplasm)
   ATP(4-) [cytosol] + H2O [cytosol] + methanesulfonate [periplasm] → ADP(3-) [cytosol] + hydron [cytosol] + methanesulfonate [cytosol] + phosphate [cytosol]
   Genes: ALJNPMLL_03045 and ALJNPMLL_03042 and ALJNPMLL_03044

161. maltose transport via ABC system (periplasm), EC 3.6.3.19
   ATP(4-) [cytosol] + H2O [cytosol] + maltose [periplasm] → ADP(3-) [cytosol] + hydron [cytosol] + maltose [cytosol] + phosphate [cytosol]
   Genes: ALJNPMLL_04421 and ALJNPMLL_04419 and ALJNPMLL_04422 and ALJNPMLL_04420

162. Mannose-6-phosphate transport via phosphate antiport (periplasm)
   alpha-D-mannose 6-phosphate(2-) [periplasm] + 2 phosphate [cytosol] → alpha-D-mannose 6-phosphate(2-) [cytosol] + 2 phosphate [periplasm]
   Genes: ALJNPMLL_00039

163. Cobinamide transport via ABC system (uptake, periplasm), EC 3.6.3.33
   ATP(4-) [cytosol] + cobinamide [periplasm] + H2O [cytosol] → ADP(3-) [cytosol] + cobinamide [cytosol] + hydron [cytosol] + phosphate [cytosol]
   Genes: ALJNPMLL_02215 and ALJNPMLL_03907 and ALJNPMLL_02217

164. mannitol transport via PEP:Pyr PTS (periplasm)
   D-mannitol [periplasm] + phosphonatoenolpyruvate [cytosol] → D-mannitol 1-phosphate(2-) [cytosol] + pyruvate [cytosol]
   Genes: (ALJNPMLL_01503 and ALJNPMLL_00198 and ALJNPMLL_01502) or (ALJNPMLL_01503 and ALJNPMLL_00896 and ALJNPMLL_00897 and ALJNPMLL_01502) or (ALJNPMLL_01503 and ALJNPMLL_01170 and ALJNPMLL_01172 and ALJNPMLL_01171 and ALJNPMLL_01502)

165. NMN permease (periplasm)
   NMN(-) [periplasm] → NMN(-) [cytosol]
   Genes: ALJNPMLL_03273

166. Pantothenate sodium symporter (periplasm)
   sodium(1+) [periplasm] + (R)-pantothenate [periplasm] → sodium(1+) [cytosol] + (R)-pantothenate [cytosol]
   Genes: ALJNPMLL_00549

167. L-proline transport via ABC system (periplasm)
   ATP(4-) [cytosol] + H2O [cytosol] + L-proline [periplasm] → ADP(3-) [cytosol] + hydron [cytosol] + phosphate [cytosol] + L-proline [cytosol]
   Genes: ALJNPMLL_01201 and ALJNPMLL_01200 and ALJNPMLL_01199

168. Na+/Proline-L symporter (periplasm)
   sodium(1+) [periplasm] + L-proline [periplasm] → sodium(1+) [cytosol] + L-proline [cytosol]
   Genes: ALJNPMLL_02915

169. putrescine transport via ABC system (periplasm), EC 3.6.3.31
   ATP(4-) [cytosol] + H2O [cytosol] + 1,4-butanediammonium [periplasm] → ADP(3-) [cytosol] + hydron [cytosol] + phosphate [cytosol] + 1,4-butanediammonium [cytosol]
   Genes: (ALJNPMLL_03125 and ALJNPMLL_03124 and ALJNPMLL_03122 and ALJNPMLL_03123) or (ALJNPMLL_02551 and ALJNPMLL_02549 and ALJNPMLL_02550 and ALJNPMLL_02548) or (ALJNPMLL_02815 and ALJNPMLL_02814 and ALJNPMLL_02816 and ALJNPMLL_02817)

170. Adenosylcobalamin transport via ABC system (periplasm)
   cobamamide [periplasm] + ATP(4-) [cytosol] + H2O [cytosol] → cobamamide [cytosol] + ADP(3-) [cytosol] + hydron [cytosol] + phosphate [cytosol]
   Genes: ALJNPMLL_02217 and ALJNPMLL_03907 and ALJNPMLL_02215

171. L-carnitine transport via ABC system (periplasm)
   ATP(4-) [cytosol] + (R)-carnitine [periplasm] + H2O [cytosol] → ADP(3-) [cytosol] + (R)-carnitine [cytosol] + hydron [cytosol] + phosphate [cytosol]
   Genes: ALJNPMLL_01199 and ALJNPMLL_01201 and ALJNPMLL_01200

172. crotonobetaine transport via ABC system (periplasm)
   ATP(4-) [cytosol] + (E)-4-(trimethylammonio)but-2-enoate [periplasm] + H2O [cytosol] → ADP(3-) [cytosol] + (E)-4-(trimethylammonio)but-2-enoate [cytosol] + hydron [cytosol] + phosphate [cytosol]
   Genes: ALJNPMLL_01200 and ALJNPMLL_01201 and ALJNPMLL_01199

173. D-ribose transport via ABC system (periplasm), EC 3.6.3.17
   ATP(4-) [cytosol] + H2O [cytosol] + D-ribofuranose [periplasm] → ADP(3-) [cytosol] + hydron [cytosol] + phosphate [cytosol] + D-ribofuranose [cytosol]
   Genes: (ALJNPMLL_04219 and ALJNPMLL_04221 and ALJNPMLL_04220 and ALJNPMLL_04218) or (ALJNPMLL_04737 and ALJNPMLL_04736 and ALJNPMLL_04738 and ALJNPMLL_04739)

174. Glycerol-3-phosphate : phosphate antiporter (periplasm)
   sn-glycerol 3-phosphate(2-) [periplasm] + phosphate [cytosol] → sn-glycerol 3-phosphate(2-) [cytosol] + phosphate [periplasm]
   Genes: ALJNPMLL_01673

175. glycolate transport via sodium symport (periplasm)
   glycolate [periplasm] + sodium(1+) [periplasm] → glycolate [cytosol] + sodium(1+) [cytosol]
   Genes: ALJNPMLL_04381

176. glycerol transport via channel (periplasm)
   glycerol [cytosol] ⇌ glycerol [periplasm]
   Genes: ALJNPMLL_04547

177. H2O transport via diffusion (periplasm)
   H2O [periplasm] ⇌ H2O [cytosol]
   Genes: ALJNPMLL_03103

178. L-glutamine transport via ABC system (periplasm), EC 3.6.3.21
   ATP(4-) [cytosol] + L-glutamine [periplasm] + H2O [cytosol] → ADP(3-) [cytosol] + L-glutamine [cytosol] + hydron [cytosol] + phosphate [cytosol]
   Genes: ALJNPMLL_03208 and ALJNPMLL_03210 and ALJNPMLL_03209

179. L-glutamate transport via ABC system (periplasm), EC 3.6.3.21
   ATP(4-) [cytosol] + L-glutamate(1-) [periplasm] + H2O [cytosol] → ADP(3-) [cytosol] + L-glutamate(1-) [cytosol] + hydron [cytosol] + phosphate [cytosol]
   Genes: ALJNPMLL_03382 and ALJNPMLL_03380 and ALJNPMLL_03381 and ALJNPMLL_03383

180. L-histidine transport via ABC system (periplasm), EC 3.6.3.21
   ATP(4-) [cytosol] + H2O [cytosol] + L-histidine zwitterion [periplasm] → ADP(3-) [cytosol] + hydron [cytosol] + L-histidine zwitterion [cytosol] + phosphate [cytosol]
   Genes: ALJNPMLL_01607 and ALJNPMLL_01608 and ALJNPMLL_01606 and ALJNPMLL_01605

181. Na+/glutamate symport (periplasm)
   L-glutamate(1-) [periplasm] + sodium(1+) [periplasm] → L-glutamate(1-) [cytosol] + sodium(1+) [cytosol]
   Genes: ALJNPMLL_00142

182. Glyceraldehyde facilitated diffusion (periplasm)
   D-glyceraldehyde [periplasm] ⇌ D-glyceraldehyde [cytosol]
   Genes: ALJNPMLL_04547

183. D-glucose transport via PEP:Pyr PTS (periplasm)
   D-glucopyranose [periplasm] + phosphonatoenolpyruvate [cytosol] → D-glucopyranose 6-phosphate(2-) [cytosol] + pyruvate [cytosol]
   Genes: (ALJNPMLL_02310 and ALJNPMLL_01503 and ALJNPMLL_01501 and ALJNPMLL_01502) or (ALJNPMLL_02838 and ALJNPMLL_01502 and ALJNPMLL_01503 and ALJNPMLL_01501) or (ALJNPMLL_02117 and ALJNPMLL_01503 and ALJNPMLL_02118 and ALJNPMLL_02119 and ALJNPMLL_01502)

184. Urea transport via facilitate diffusion (periplasm)
   carbamimidic acid [periplasm] ⇌ carbamimidic acid [cytosol]
   Genes: ALJNPMLL_04547

185. sn-Glycerol 3-phosphate transport via ABC system (periplasm), EC 3.6.3.20
   ATP(4-) [cytosol] + sn-glycerol 3-phosphate(2-) [periplasm] + H2O [cytosol] → ADP(3-) [cytosol] + sn-glycerol 3-phosphate(2-) [cytosol] + hydron [cytosol] + phosphate [cytosol]
   Genes: ALJNPMLL_00376 and ALJNPMLL_00377 and ALJNPMLL_00375 and ALJNPMLL_00378

186. D-galactose transport via ABC system (periplasm), EC 3.6.3.17
   ATP(4-) [cytosol] + alpha-D-galactose [periplasm] + H2O [cytosol] → ADP(3-) [cytosol] + alpha-D-galactose [cytosol] + hydron [cytosol] + phosphate [cytosol]
   Genes: (ALJNPMLL_01769 and ALJNPMLL_01768 and ALJNPMLL_01767) or (ALJNPMLL_04221 and ALJNPMLL_04219 and ALJNPMLL_04220 and ALJNPMLL_04218)

187. arsenite efflux via ATP hydrolysis (periplasm), EC 3.6.3.16
   arsenite(3-) [cytosol] + ATP(4-) [cytosol] + H2O [cytosol] → ADP(3-) [cytosol] + arsenite(3-) [periplasm] + hydron [cytosol] + phosphate [cytosol]
   Genes: ALJNPMLL_00320

188. cellobiose transport via PEP:Pyr PTS
   cellobiose [extracellular space] + phosphonatoenolpyruvate [cytosol] → 6-phosphonato-beta-D-glucosyl-(1->4)-D-glucose(2-) [cytosol] + pyruvate [cytosol]
   Genes: (ALJNPMLL_01159 and ALJNPMLL_01502 and ALJNPMLL_01503) or (ALJNPMLL_01502 and ALJNPMLL_02189 and ALJNPMLL_02190 and ALJNPMLL_02191 and ALJNPMLL_01503)

189. D-mannose transport via PEP:Pyr PTS (periplasm)
   D-mannopyranose [periplasm] + phosphonatoenolpyruvate [cytosol] → alpha-D-mannose 6-phosphate(2-) [cytosol] + pyruvate [cytosol]
   Genes: ALJNPMLL_02117 and ALJNPMLL_02118 and ALJNPMLL_02119 and ALJNPMLL_01502 and ALJNPMLL_01503

190. maltose transport via PEP:Pyr PTS (periplasm)
   maltose [periplasm] + phosphonatoenolpyruvate [cytosol] → alpha-maltose 6'-phosphate(2-) [cytosol] + pyruvate [cytosol]
   Genes: ALJNPMLL_02310 and ALJNPMLL_01501 and ALJNPMLL_01503 and ALJNPMLL_01502

191. D-cysteine uptake via ABC system (periplasm)
   ATP(4-) [cytosol] + D-cysteine zwitterion [periplasm] + H2O [cytosol] → ADP(3-) [cytosol] + D-cysteine zwitterion [cytosol] + hydron [cytosol] + phosphate [cytosol]

192. D-glucose transport via ABC system (periplasm), EC 3.6.3.17
   ATP(4-) [cytosol] + D-glucopyranose [periplasm] + H2O [cytosol] → ADP(3-) [cytosol] + D-glucopyranose [cytosol] + hydron [cytosol] + phosphate [cytosol]
   Genes: ALJNPMLL_01768 and ALJNPMLL_01769 and ALJNPMLL_01767

193. O-Acetyl-L-serine export via facilitated transport
   O-acetyl-L-serine [cytosol] → O-acetyl-L-serine [periplasm]
   Genes: ALJNPMLL_01338 or ALJNPMLL_02434

194. sn-glycerol-3-phosphoglycerol transport via ABC system (periplasm)
   ATP(4-) [cytosol] + sn-glycero-3-phosphoglycerol(1-) [periplasm] + H2O [cytosol] → ADP(3-) [cytosol] + sn-glycero-3-phosphoglycerol(1-) [cytosol] + hydron [cytosol] + phosphate [cytosol]
   Genes: ALJNPMLL_00378 and ALJNPMLL_00377 and ALJNPMLL_00375 and ALJNPMLL_00376

195. sn-glycerol-3-phosphoethanolamine transport via ABC system (periplasm)
   ATP(4-) [cytosol] + 1-(sn-glycero-3-O-phosphonato)-1D-myo-inositol [periplasm] + H2O [cytosol] → ADP(3-) [cytosol] + 1-(sn-glycero-3-O-phosphonato)-1D-myo-inositol [cytosol] + hydron [cytosol] + phosphate [cytosol]
   Genes: ALJNPMLL_00378 and ALJNPMLL_00377 and ALJNPMLL_00375 and ALJNPMLL_00376

196. sn-glycerol-3-phosphoserine transport via ABC system (periplasm)
   ATP(4-) [cytosol] + sn-glycero-3-phosphoserine(1-) [periplasm] + H2O [cytosol] → ADP(3-) [cytosol] + sn-glycero-3-phosphoserine(1-) [cytosol] + hydron [cytosol] + phosphate [cytosol]
   Genes: ALJNPMLL_00378 and ALJNPMLL_00377 and ALJNPMLL_00375 and ALJNPMLL_00376

197. phosphatidate transport via ABC system (n-C16:0, periplasm)
   ATP(4-) [cytosol] + H2O [cytosol] + 1,2-dihexadecanoyl-sn-glycerol-3-phosphate(2-) [cytosol] → ADP(3-) [cytosol] + hydron [cytosol] + 1,2-dihexadecanoyl-sn-glycerol-3-phosphate(2-) [periplasm] + phosphate [cytosol]
   Genes: ALJNPMLL_03064

198. D-alanyl-D-alanine (DalaDala) transport via ABC system (periplasm)
   D-alanyl-D-alanine zwitterion [periplasm] + ATP(4-) [cytosol] + H2O [cytosol] → ADP(3-) [cytosol] + D-alanyl-D-alanine zwitterion [cytosol] + hydron [cytosol] + phosphate [cytosol]
   Genes: (ALJNPMLL_00264 and ALJNPMLL_00266 and ALJNPMLL_00265 and ALJNPMLL_00268 and ALJNPMLL_00267) or (ALJNPMLL_02499 and ALJNPMLL_02500 and ALJNPMLL_02503 and ALJNPMLL_02501 and ALJNPMLL_02502)

199. sn-glycerol-3-phosphoethanolamine transport via ABC system (periplasm)
   ATP(4-) [cytosol] + glycerophosphatidylethanolamine [periplasm] + H2O [cytosol] → ADP(3-) [cytosol] + glycerophosphatidylethanolamine [cytosol] + hydron [cytosol] + phosphate [cytosol]
   Genes: ALJNPMLL_00378 and ALJNPMLL_00377 and ALJNPMLL_00375 and ALJNPMLL_00376

200. sn-glycerol-3-phosphocholine transport via ABC system (periplasm)
   ATP(4-) [cytosol] + choline alfoscerate [periplasm] + H2O [cytosol] → ADP(3-) [cytosol] + choline alfoscerate [cytosol] + hydron [cytosol] + phosphate [cytosol]
   Genes: ALJNPMLL_00378 and ALJNPMLL_00377 and ALJNPMLL_00375 and ALJNPMLL_00376

201. 1,2 diacylglycerol transport via flipping (periplasm to cytoplasm, n-C14:1)
   1,2-di-(7Z-tetradecenoyl)-sn-glycerol [periplasm] → 1,2-di-(7Z-tetradecenoyl)-sn-glycerol [cytosol]

202. L-Prolinylglycine (Pro-Gly) transport via ABC system (periplasm)
   ATP(4-) [cytosol] + H2O [cytosol] + L-prolinylglycine zwitterion [periplasm] → ADP(3-) [cytosol] + hydron [cytosol] + phosphate [cytosol] + L-prolinylglycine zwitterion [cytosol]
   Genes: ALJNPMLL_00264 and ALJNPMLL_00266 and ALJNPMLL_00268 and ALJNPMLL_00267 and ALJNPMLL_00265

203. Fructose transport via PEP:Pyr PTS (f6p generating) (periplasm)
   beta-D-fructofuranose [periplasm] + phosphonatoenolpyruvate [cytosol] → beta-D-fructofuranose 6-phosphate(2-) [cytosol] + pyruvate [cytosol]
   Genes: ALJNPMLL_02118 and ALJNPMLL_02119 and ALJNPMLL_01502 and ALJNPMLL_02117 and ALJNPMLL_01503

204. Glucose-6-phosphate transport via phosphate antiport (periplasm)
   D-glucopyranose 6-phosphate(2-) [periplasm] + 2 phosphate [cytosol] → D-glucopyranose 6-phosphate(2-) [cytosol] + 2 phosphate [periplasm]
   Genes: ALJNPMLL_00039

205. (S)-Propane-1,2-diol facilitated transport (periplasm)
   (S)-propane-1,2-diol [periplasm] ⇌ (S)-propane-1,2-diol [cytosol]

206. D-glucosamine transport via PEP:Pyr PTS (periplasm)
   2-ammonio-2-deoxy-D-glucopyranose [periplasm] + phosphonatoenolpyruvate [cytosol] → alpha-D-glucosamine 6-phosphate(1-) [cytosol] + pyruvate [cytosol]
   Genes: ALJNPMLL_01503 and ALJNPMLL_01502 and ALJNPMLL_02117 and ALJNPMLL_02119 and ALJNPMLL_02118

207. (R)-Propane-1,2-diol facilitated transport (periplasm)
   (R)-propane-1,2-diol [periplasm] ⇌ (R)-propane-1,2-diol [cytosol]

208. KDO(2)-lipid IV A transport via ABC system (periplasm)
   ATP(4-) [cytosol] + H2O [cytosol] + (KDO)2-lipid IVA(6-) [cytosol] → ADP(3-) [cytosol] + hydron [cytosol] + (KDO)2-lipid IVA(6-) [periplasm] + phosphate [cytosol]
   Genes: ALJNPMLL_03064

209. Fructose-6-phosphate transport via phosphate antiport (periplasm)
   beta-D-fructofuranose 6-phosphate(2-) [periplasm] + 2 phosphate [cytosol] → beta-D-fructofuranose 6-phosphate(2-) [cytosol] + 2 phosphate [periplasm]
   Genes: ALJNPMLL_00039

210. propanal transport via channel (periplasm)
   propanal [cytosol] ⇌ propanal [periplasm]

211. D-Glucosamine 6-phosphate transport via phosphate antiport (periplasm)
   alpha-D-glucosamine 6-phosphate(1-) [periplasm] + 2 phosphate [cytosol] → alpha-D-glucosamine 6-phosphate(1-) [cytosol] + 2 phosphate [periplasm]
   Genes: ALJNPMLL_00039

212. phosphatidylethanolamine transport via ABC system (n-C16:0, periplasm)
   ATP(4-) [cytosol] + H2O [cytosol] + 1,2-dihexadecanoyl-sn-glycero-3-phosphoethanolamine zwitterion [cytosol] → ADP(3-) [cytosol] + hydron [cytosol] + 1,2-dihexadecanoyl-sn-glycero-3-phosphoethanolamine zwitterion [periplasm] + phosphate [cytosol]
   Genes: ALJNPMLL_03064

213. 1,2 diacylglycerol transport via flipping (periplasm to cytoplasm, n-C14:0)
   1,2 ditetradecanoylglycerol [periplasm] → 1,2 ditetradecanoylglycerol [cytosol]

214. 1,2 diacylglycerol transport via flipping (periplasm to cytoplasm, n-C16:0)
   1,2-dipalmitoyl-sn-glycerol [periplasm] → 1,2-dipalmitoyl-sn-glycerol [cytosol]

215. 1,2 diacylglycerol transport via flipping (periplasm to cytoplasm, n-C18:0)
   1,2-dioctadecanoyl-sn-glycerol [periplasm] → 1,2-dioctadecanoyl-sn-glycerol [cytosol]

216. phosphatidate transport via ABC system (n-C14:0, periplasm)
   ATP(4-) [cytosol] + H2O [cytosol] + 1,2-dimyrsitoylphosphatidate(2-) [cytosol] → ADP(3-) [cytosol] + hydron [cytosol] + 1,2-dimyrsitoylphosphatidate(2-) [periplasm] + phosphate [cytosol]
   Genes: ALJNPMLL_03064

217. 1,2 diacylglycerol transport via flipping (periplasm to cytoplasm, n-C12:0)
   1,2-dilauroyl-sn-glycerol [periplasm] → 1,2-dilauroyl-sn-glycerol [cytosol]

218. 2-Acyl-sn-glycero-3-phosphoethanolamine (n-C14:0) transporter via facilitated diffusion (periplasm)
   PE(0:0/14:0) [periplasm] → PE(0:0/14:0) [cytosol]
   Genes: ALJNPMLL_01014

219. 2-Acyl-sn-glycero-3-phosphoethanolamine (n-C16:0) transporter via facilitated diffusion (periplasm)
   2-hexadecanoyl-sn-glycero-3-phosphoethanolamine zwitterion [periplasm] → 2-hexadecanoyl-sn-glycero-3-phosphoethanolamine zwitterion [cytosol]
   Genes: ALJNPMLL_01014

220. 2-Acyl-sn-glycero-3-phosphoethanolamine (n-C18:0) transporter via facilitated diffusion (periplasm)
   2-octadecanoyl-sn-glycero-3-phosphoethanolamine [periplasm] → 2-octadecanoyl-sn-glycero-3-phosphoethanolamine [cytosol]
   Genes: ALJNPMLL_01014

221. phosphatidylethanolamine transport via ABC system (n-C18:0, periplasm)
   ATP(4-) [cytosol] + H2O [cytosol] + 1,2-distearoylphosphatidylethanolamine zwitterion [cytosol] → ADP(3-) [cytosol] + hydron [cytosol] + 1,2-distearoylphosphatidylethanolamine zwitterion [periplasm] + phosphate [cytosol]
   Genes: ALJNPMLL_03064

222. L-Cysteinylglycine (Cys-Gly) transport via ABC system (periplasm)
   ATP(4-) [cytosol] + L-cysteinylglycine zwitterion [periplasm] + H2O [cytosol] → ADP(3-) [cytosol] + L-cysteinylglycine zwitterion [cytosol] + hydron [cytosol] + phosphate [cytosol]
   Genes: ALJNPMLL_00264 and ALJNPMLL_00266 and ALJNPMLL_00265 and ALJNPMLL_00268 and ALJNPMLL_00267

223. 1,2 diacylglycerol transport via flipping (periplasm to cytoplasm, n-C16:1)
   1,2-di-palmitoleoyl-2-sn-glycerol [periplasm] → 1,2-di-palmitoleoyl-2-sn-glycerol [cytosol]

224. 1,2 diacylglycerol transport via flipping (periplasm to cytoplasm, n-C18:1)
   1,2-di-[(11Z)-octadecenoyl]glycerol [periplasm] → 1,2-di-[(11Z)-octadecenoyl]glycerol [cytosol]

225. Na+/Propionate symporter (periplasm)
   sodium(1+) [periplasm] + propionate [periplasm] → sodium(1+) [cytosol] + propionate [cytosol]
   Genes: ALJNPMLL_02915

226. D-xylonate reversible tranposrt (periplasm)
   D-xylonate [periplasm] ⇌ D-xylonate [cytosol]

227. 2-Deoxy-D-glucose transport via PEP:Pyr PTS (periplasm)
   2-deoxy-D-glucopyranose [periplasm] + phosphonatoenolpyruvate [cytosol] → 2-deoxy-D-glucopyranose 6-phosphate(2-) [cytosol] + pyruvate [cytosol]
   Genes: ALJNPMLL_01503 and ALJNPMLL_02119 and ALJNPMLL_02117 and ALJNPMLL_01502 and ALJNPMLL_02118

228. arbutin transport via PEP:Pyr PTS (periplasm)
   hydroquinone O-beta-D-glucopyranoside [periplasm] + phosphonatoenolpyruvate [cytosol] → arbutin 6-phosphate(2-) [cytosol] + pyruvate [cytosol]
   Genes: ALJNPMLL_01159 and ALJNPMLL_01502 and ALJNPMLL_01503

229. pyridoxal import
   pyridoxal [periplasm] → pyridoxal [cytosol]

230. Na+/ 2,3-Dioxo-L-gulonate symport (periplasm)
   2,3-diketogulonate [periplasm] + sodium(1+) [periplasm] → 2,3-diketogulonate [cytosol] + sodium(1+) [cytosol]
   Genes: ALJNPMLL_00231 and ALJNPMLL_00229 and ALJNPMLL_00230

231. pyridoxine import
   pyridoxine [periplasm] → pyridoxine [cytosol]

232. pyridoxamine import
   pyridoxaminium(1+) [periplasm] → pyridoxaminium(1+) [cytosol]

233. chitobiose transport via PEP:Pyr PTS (periplasm)
   N,N'-diacetylchitobiose [periplasm] + phosphonatoenolpyruvate [cytosol] → diacetylchitobiose-6'-phosphate(2-) [cytosol] + pyruvate [cytosol]
   Genes: ALJNPMLL_02189 and ALJNPMLL_02190 and ALJNPMLL_02191 and ALJNPMLL_01503 and ALJNPMLL_01502

234. F- efflux transport
   fluoride [cytosol] → fluoride [periplasm]
   Genes: ALJNPMLL_03410

235. 2,3-dihydroxypropane 1-sulfonate transporter
   3-sulfopropanediol(1-) [cytosol] → 3-sulfopropanediol(1-) [periplasm]
   Genes: ALJNPMLL_04599

236. sulfoquinovose transporter
   6-sulfo-alpha-D-quinovose(1-) [periplasm] → 6-sulfo-alpha-D-quinovose(1-) [cytosol]
   Genes: ALJNPMLL_04600

237. Quinate transport (periplasm)
   (-)-quinic acid [periplasm] ⇌ (-)-quinic acid [cytosol]

238. sn-Glycerol 2-phosphate transport via ABC system (periplasm)
   ATP(4-) [cytosol] + glycerol 2-phosphate(2-) [periplasm] + H2O [cytosol] → ADP(3-) [cytosol] + glycerol 2-phosphate(2-) [cytosol] + hydron [cytosol] + phosphate [cytosol]
   Genes: ALJNPMLL_00378 and ALJNPMLL_00375 and ALJNPMLL_00377 and ALJNPMLL_00376

239. cystine efflux transport
   L-cystine [cytosol] → L-cystine [periplasm]
   Genes: ALJNPMLL_04521

240. pseudouridine transport via permease
   pseudouridine [periplasm] → pseudouridine [cytosol]
   Genes: ALJNPMLL_01749

241. Methane Transport(periplasm)
   methane [cytosol] → methane [periplasm]

242. copper transport out via permease (no H+)
   copper(1+) [cytosol] → copper(1+) [periplasm]
   Genes: ALJNPMLL_00517 or ALJNPMLL_03608 or ALJNPMLL_02610 or ALJNPMLL_03460 or ALJNPMLL_04293 or ALJNPMLL_00910 or ALJNPMLL_03211

243. CO2 transporter via diffusion (periplasm)
   CO2 [periplasm] ⇌ CO2 [cytosol]
   Genes: none (spontaneous)

244. acetaldehyde reversible transport (periplasm)
   acetaldehyde [periplasm] ⇌ acetaldehyde [cytosol]
   Genes: none (spontaneous)

245. formaldehyde transport via diffusion (periplasm)
   formaldehyde [periplasm] ⇌ formaldehyde [cytosol]
   Genes: none (spontaneous)

246. h2s transport (periplasm)
   hydrogen sulfide [cytosol] → hydrogen sulfide [periplasm]
   Genes: none (spontaneous)

247. hydrogen transport diffusion (periplasm)
   dihydrogen [periplasm] ⇌ dihydrogen [cytosol]
   Genes: none (spontaneous)

248. Methanol reversible transport via diffusion (periplasm)
   methanol [periplasm] ⇌ methanol [cytosol]
   Genes: none (spontaneous)

249. ethanol reversible transport via diffusion (periplasm)
   ethanol [periplasm] ⇌ ethanol [cytosol]
   Genes: none (spontaneous)

250. Dimethyl sulfoxide transport via diffusion (periplasm)
   dimethyl sulfoxide [periplasm] ⇌ dimethyl sulfoxide [cytosol]
   Genes: none (spontaneous)

251. D-allose transport via ABC system (periplasm)
   aldehydo-D-allose [periplasm] + ATP(4-) [cytosol] + H2O [cytosol] → ADP(3-) [cytosol] + aldehydo-D-allose [cytosol] + hydron [cytosol] + phosphate [cytosol]
   Genes: GAP

252. Carnitine/butyrobetaine antiporter (periplasm)
   (R)-carnitine [periplasm] + 4-(trimethylammonio)butanoate [cytosol] → (R)-carnitine [cytosol] + 4-(trimethylammonio)butanoate [periplasm]
   Genes: GAP

253. 2-O-alpha-mannosyl-D-glycerate transport via PEP:Pyr PTS (periplasm)
   2-(alpha-D-mannosyl)-D-glycerate [periplasm] + phosphonatoenolpyruvate [cytosol] → 2-O-(6-phospho-alpha-D-mannosyl)-D-glycerate [cytosol] + pyruvate [cytosol]
   Genes: GAP

254. Galactitol transport via PEP:Pyr PTS (periplasm)
   galactitol [periplasm] + phosphonatoenolpyruvate [cytosol] → galactitol 1-phosphate(2-) [cytosol] + pyruvate [cytosol]
   Genes: GAP

255. methylpshophonic acid abc transporter
   ATP(4-) [cytosol] + H2O [cytosol] + methylphosphonate(1-) [periplasm] → ADP(3-) [cytosol] + hydron [cytosol] + methylphosphonate(1-) [cytosol] + phosphate [cytosol]
   Genes: GAP

256. L-valine transport via ABC system (periplasm)
   ATP(4-) [cytosol] + H2O [cytosol] + L-valine zwitterion [periplasm] → ADP(3-) [cytosol] + hydron [cytosol] + phosphate [cytosol] + L-valine zwitterion [cytosol]
   Genes: ALJNPMLL_00371 and ALJNPMLL_00372 and ALJNPMLL_00368 and ALJNPMLL_00373 and ALJNPMLL_00374

257. L-valine transport out via proton antiport (periplasm)
   hydron [periplasm] + L-valine zwitterion [cytosol] → hydron [cytosol] + L-valine zwitterion [periplasm]
   Genes: (ALJNPMLL_01196 and ALJNPMLL_01197) or ALJNPMLL_04311

258. L-valine reversible transport via proton symport (periplasm)
   hydron [periplasm] + L-valine zwitterion [periplasm] → hydron [cytosol] + L-valine zwitterion [cytosol]
   Genes: ALJNPMLL_03674

259. L-alanine transport via ABC system (periplasm)
   L-alanine [periplasm] + ATP(4-) [cytosol] + H2O [cytosol] → ADP(3-) [cytosol] + L-alanine [cytosol] + hydron [cytosol] + phosphate [cytosol]
   Genes: ALJNPMLL_00374 and ALJNPMLL_00372 and ALJNPMLL_00373 and ALJNPMLL_00368 and ALJNPMLL_00371

260. L-alanine export via facilited diffusion
   L-alanine [cytosol] → L-alanine [periplasm]
   Genes: ALJNPMLL_01210

261. L-alanine transport in via sodium symport (periplasm)
   L-alanine [periplasm] + sodium(1+) [periplasm] → L-alanine [cytosol] + sodium(1+) [cytosol]
   Genes: ALJNPMLL_04053

262. L-alanine transport in via proton symport (periplasm)
   L-alanine [periplasm] + hydron [periplasm] → L-alanine [cytosol] + hydron [cytosol]
   Genes: ALJNPMLL_04237 or ALJNPMLL_04322

263. L-cysteine uptake via ABC system (periplasm), EC 3.6.3.21
   ATP(4-) [cytosol] + L-cysteine zwitterion [periplasm] + H2O [cytosol] → ADP(3-) [cytosol] + L-cysteine zwitterion [cytosol] + hydron [cytosol] + phosphate [cytosol]
   Genes: ALJNPMLL_02019 and ALJNPMLL_02017 and ALJNPMLL_02020

264. L-cysteine export via ABC system (cytoplasm to periplasm), EC 3.6.3.21
   ATP(4-) [cytosol] + L-cysteine zwitterion [cytosol] + H2O [cytosol] → ADP(3-) [cytosol] + L-cysteine zwitterion [periplasm] + hydron [cytosol] + phosphate [cytosol]
   Genes: ALJNPMLL_03091 and ALJNPMLL_03092

265. L-cysteine export via facilitated transport
   L-cysteine zwitterion [cytosol] → L-cysteine zwitterion [periplasm]
   Genes: ALJNPMLL_01338 or ALJNPMLL_02434

266. L-leucine transport via ABC system (periplasm)
   ATP(4-) [cytosol] + H2O [cytosol] + L-leucine zwitterion [periplasm] → ADP(3-) [cytosol] + hydron [cytosol] + L-leucine zwitterion [cytosol] + phosphate [cytosol]
   Genes: (ALJNPMLL_00373 and ALJNPMLL_00368 and ALJNPMLL_00371 and ALJNPMLL_00374 and ALJNPMLL_00372) or (ALJNPMLL_00370 and ALJNPMLL_00372 and ALJNPMLL_00373 and ALJNPMLL_00371 and ALJNPMLL_00374)

267. L-leucine transport out via proton antiport (periplasm)
   hydron [periplasm] + L-leucine zwitterion [cytosol] → hydron [cytosol] + L-leucine zwitterion [periplasm]
   Genes: ALJNPMLL_02138 or ALJNPMLL_04311

268. L-leucine reversible transport via proton symport (periplasm)
   hydron [periplasm] + L-leucine zwitterion [periplasm] → hydron [cytosol] + L-leucine zwitterion [cytosol]
   Genes: ALJNPMLL_03674

269. L-methionine transport via ABC system (periplasm)
   ATP(4-) [cytosol] + H2O [cytosol] + L-methionine [periplasm] → ADP(3-) [cytosol] + hydron [cytosol] + L-methionine [cytosol] + phosphate [cytosol]
   Genes: ALJNPMLL_03867 and ALJNPMLL_03868 and ALJNPMLL_03866

270. L-methionine tranport out via proton antiport (periplasm)
   hydron [periplasm] + L-methionine [cytosol] → hydron [cytosol] + L-methionine [periplasm]
   Genes: ALJNPMLL_02138 or ALJNPMLL_04311

271. L-serine via sodium symport (periplasm)
   sodium(1+) [periplasm] + L-serine [periplasm] → sodium(1+) [cytosol] + L-serine [cytosol]
   Genes: ALJNPMLL_00722

272. L-serine export via facilitated transport
   L-serine [cytosol] → L-serine [periplasm]
   Genes: ALJNPMLL_02434

273. L-serine reversible transport via proton symport (periplasm)
   hydron [periplasm] + L-serine [periplasm] → hydron [cytosol] + L-serine [cytosol]
   Genes: ALJNPMLL_01064 or ALJNPMLL_00693

274. L-isoleucine transport via ABC system (periplasm)
   ATP(4-) [cytosol] + H2O [cytosol] + L-isoleucine zwitterion [periplasm] → ADP(3-) [cytosol] + hydron [cytosol] + L-isoleucine zwitterion [cytosol] + phosphate [cytosol]
   Genes: ALJNPMLL_00372 and ALJNPMLL_00373 and ALJNPMLL_00368 and ALJNPMLL_00371 and ALJNPMLL_00374

275. L-isoleucine transport out via proton antiport (periplasm)
   hydron [periplasm] + L-isoleucine zwitterion [cytosol] → hydron [cytosol] + L-isoleucine zwitterion [periplasm]
   Genes: ALJNPMLL_04311

276. L-isoleucine reversible transport via proton symport (periplasm)
   hydron [periplasm] + L-isoleucine zwitterion [periplasm] → hydron [cytosol] + L-isoleucine zwitterion [cytosol]
   Genes: ALJNPMLL_03674

277. spermidine transport via ABC system (periplasm), EC 3.6.3.31
   ATP(4-) [cytosol] + H2O [cytosol] + spermidine(3+) [periplasm] → ADP(3-) [cytosol] + hydron [cytosol] + phosphate [cytosol] + spermidine(3+) [cytosol]
   Genes: (ALJNPMLL_02817 and ALJNPMLL_02815 and ALJNPMLL_02816 and ALJNPMLL_02814) or (ALJNPMLL_02548 and ALJNPMLL_02549 and ALJNPMLL_02550 and ALJNPMLL_02551)

278. spermidine transport out via proton antiport (periplasm)
   hydron [periplasm] + spermidine(3+) [cytosol] → hydron [cytosol] + spermidine(3+) [periplasm]
   Genes: ALJNPMLL_02331 and ALJNPMLL_02332

279. Reduced glutathione via ABC system (periplasm)
   ATP(4-) [cytosol] + glutathionate(1-) [periplasm] + H2O [cytosol] → ADP(3-) [cytosol] + glutathionate(1-) [cytosol] + hydron [cytosol] + phosphate [cytosol]
   Genes: ALJNPMLL_03148 and ALJNPMLL_03149 and ALJNPMLL_03150 and ALJNPMLL_03147

280. glutathione export via ABC system (cytoplasm to periplasm)
   ATP(4-) [cytosol] + glutathionate(1-) [cytosol] + H2O [cytosol] → ADP(3-) [cytosol] + glutathionate(1-) [periplasm] + hydron [cytosol] + phosphate [cytosol]
   Genes: ALJNPMLL_03092 and ALJNPMLL_03091

281. glycine transport in via sodium symport (periplasm)
   glycine [periplasm] + sodium(1+) [periplasm] → glycine [cytosol] + sodium(1+) [cytosol]
   Genes: ALJNPMLL_04053

282. glycine transport via facillitated diffusion
   glycine [cytosol] ⇌ glycine [periplasm]
   Genes: ALJNPMLL_04547

283. glycine transport in via proton symport (periplasm)
   glycine [periplasm] + hydron [periplasm] → glycine [cytosol] + hydron [cytosol]
   Genes: ALJNPMLL_02135 or ALJNPMLL_04237

284. beta-alanine transport in via proton symport (periplasm)
   beta-alanine [periplasm] + hydron [periplasm] → beta-alanine [cytosol] + hydron [cytosol]
   Genes: ALJNPMLL_04237

285. D-alanine transport in via proton symport (periplasm)
   D-alanine [periplasm] + hydron [periplasm] → D-alanine [cytosol] + hydron [cytosol]
   Genes: ALJNPMLL_04237

286. L-galactonate transport via proton symport (periplasm)
   L-galactonate [periplasm] + hydron [periplasm] → L-galactonate [cytosol] + hydron [cytosol]
   Genes: ALJNPMLL_04108

287. thymine transport out via proton antiport (periplasm)
   hydron [periplasm] + thymine [cytosol] → hydron [cytosol] + thymine [periplasm]

288. ethanolamine transport in via proton symport
   ethanolaminium(1+) [periplasm] + hydron [periplasm] → ethanolaminium(1+) [cytosol] + hydron [cytosol]

289. L-alanyl-L-glutamate transport in via proton symport (periplasm)
   L-alanyl-L-glutamate(1-) [periplasm] + hydron [periplasm] → L-alanyl-L-glutamate(1-) [cytosol] + hydron [cytosol]
   Genes: ALJNPMLL_02297 or ALJNPMLL_00328 or ALJNPMLL_04322 or ALJNPMLL_03333

290. L-alanyl-D-glutamate transport in via proton symport (periplasm)
   L-alanyl-D-glutamate(1-) [periplasm] + hydron [periplasm] → L-alanyl-D-glutamate(1-) [cytosol] + hydron [cytosol]
   Genes: ALJNPMLL_03333 or ALJNPMLL_02297 or ALJNPMLL_00328 or ALJNPMLL_04322

291. Biotin transport via proton symport (periplasm)
   biotinate [periplasm] + hydron [periplasm] → biotinate [cytosol] + hydron [cytosol]

292. D-tartrate transport via proton symport (3 H) (periplasm)
   3 hydron [periplasm] + D-tartrate(2-) [periplasm] → 3 hydron [cytosol] + D-tartrate(2-) [cytosol]
   Genes: ALJNPMLL_04330

293. quorum signal AI-2 exporter
   (2R,4S)-2-methyltetrahydrofuran-2,3,3,4-tetrol [cytosol] → (2R,4S)-2-methyltetrahydrofuran-2,3,3,4-tetrol [periplasm]
   Genes: ALJNPMLL_02330

294. autoinducer-2 ABC transporter
   ATP(4-) [cytosol] + H2O [cytosol] + (2R,4S)-2-methyltetrahydrofuran-2,3,3,4-tetrol [periplasm] → ADP(3-) [cytosol] + hydron [cytosol] + (2R,4S)-2-methyltetrahydrofuran-2,3,3,4-tetrol [cytosol] + phosphate [cytosol]
   Genes: ALJNPMLL_02451 and ALJNPMLL_02454 and ALJNPMLL_02452 and ALJNPMLL_02453

295. cholate transport via proton antiport
   Cholate c [cytosol] + hydron [periplasm] → Cholate c [periplasm] + hydron [cytosol]
   Genes: ALJNPMLL_04129

296. 4-hydroxybenzoate transport out via antiporter
   4-hydroxybenzoate [cytosol] + hydron [periplasm] → 4-hydroxybenzoate [periplasm] + hydron [cytosol]
   Genes: ALJNPMLL_00574 and ALJNPMLL_00573

297. uric acid transporter
   hydron [periplasm] + 7H-purine-2,6,8-triol [periplasm] → hydron [cytosol] + 7H-purine-2,6,8-triol [cytosol]
   Genes: ALJNPMLL_00946

298. D-xylose transport in via proton symport (periplasm)
   hydron [periplasm] + D-xylopyranose [periplasm] → hydron [cytosol] + D-xylopyranose [cytosol]
   Genes: GAP

299. S-methylmethionine permease (periplasm)
   hydron [periplasm] + S-methyl-L-methionine [periplasm] → hydron [cytosol] + S-methyl-L-methionine [cytosol]
   Genes: GAP

300. Fructoselysine transport via proton symport (periplasm)
   fructosyllysine(1+) [periplasm] + hydron [periplasm] → fructosyllysine(1+) [cytosol] + hydron [cytosol]
   Genes: GAP

301. psicoselysine transport via proton symport (periplasm)
   hydron [periplasm] + psicosyllysine(1+) [periplasm] → hydron [cytosol] + psicosyllysine(1+) [cytosol]
   Genes: GAP

Subsystem: Transport, Inner Membrane